Path2Models BMID000000142064: Pentose and glucuronate interconversions
Organism: Streptococcus salivarius (strain JIM8777)
2 reactions and 2 genes.
The model assigns no subsystems; reactions are grouped by the KEGG pathway of their KEGG reaction, so a group may be only a fragment of its pathway. Arrows are two-way because the pipeline did not curate directions.

1. D-Ribulose-5-phosphate 3-epimerase (MNXR4653_i), EC 5.1.3.1
   D-xylulose 5-phosphate(2-) <=> D-ribulose 5-phosphate(2-)  (intracellular)
   Genes: rpe
   KEGG R01529

2. UTP:alpha-D-glucose-1-phosphate uridylyltransferase (MNXR37123_i), EC 2.7.7.9
   H(+) + diphosphate(3-) + UDP-D-glucose(2-) <=> H(+) + UTP (3-) + alpha-D-glucose 1-phosphate(2-)  (intracellular)
   Genes: galU
   KEGG R00289